One subsystem of SRR9275304.asm1 (Gibbons-Lab/2021_microbiome_course_data), a genome-scale metabolic model of an organism or community that the file does not name: 13 reactions and 18 genes.
The model file names no subsystems; reactions are grouped by the subsystem or pathway that their identifiers have in BiGG, VMH, KEGG or MetaCyc, so a group may be only a fragment of its pathway.

1. ATP synthase (four protons for one ATP) (periplasm), EC 3.6.3.14
   ADP [cytosol] + 4 H+ [periplasm] + Phosphate [cytosol] <=> ATP [cytosol] + H2O [cytosol] + 3 H+ [cytosol]
   Genes: (k141_31_13 and k141_31_7 and k141_31_9) or (k141_31_7 and k141_31_8 and k141_31_9) or (k141_31_13 and k141_31_7 and k141_31_8 and k141_31_9)

2. Calcium transport via ABC system, EC 3.6.3.8
   ATP [cytosol] + Calcium [extracellular space] + H2O [cytosol] => ADP [cytosol] + Calcium [cytosol] + H+ [cytosol] + Phosphate [cytosol]
   Genes: k141_38_122 or k141_4_24

3. Cytochrome oxidase bd (menaquinol-8: 2 protons) (periplasm)
   2 H+ [cytosol] + Menaquinol 8 [cytosol] + 0.5 O2 [cytosol] => H2O [cytosol] + 2 H+ [periplasm] + Menaquinone 8 [cytosol]
   Genes: k141_19_13 and k141_29_1

4. NADH dehydrogenase (ubiquinone-8 )
   H+ + NADH + Ubiquinone-8 => NAD+ + Ubiquinol-8  (cytosol)
   Genes: k141_37_24

5. NADPH Quinone Reductase (Ubiquinone-8)
   H+ + NADPH + Ubiquinone-8 => NADP+ + Ubiquinol-8  (cytosol)
   Genes: k141_37_24

6. NAD transhydrogenase, EC 1.6.1.1, 1.6.1.2, 1.6.1.3
   NAD+ + NADPH => NADH + NADP+  (cytosol)
   Genes: k141_39_83 or (k141_39_83 and k141_39_85) or (k141_39_83 and k141_39_84 and k141_39_85)

7. Polyphosphate kinase
   ATP + Phosphate => ADP + Diphosphate  (cytosol)
   Genes: k141_25_14 or k141_37_129

8. Polyphosphate kinase
   ATP + Diphosphate => ADP + Inorganic triphosphate  (cytosol)
   Genes: k141_25_14 or k141_37_129

9. Succinate dehyrdogenase
   FADH2 + Ubiquinone-8 => FAD + Ubiquinol-8  (cytosol)
   Genes: k141_26_15

10. Succinate dehydrogenase (irreversible)
   Ubiquinone-8 + Succinate => Fumarate + Ubiquinol-8  (cytosol)
   Genes: k141_26_15

11. Tetrathionate Dehydrogenase ubiquinone 8  periplasm
   Ubiquinol-8 [cytosol] + Tetrathionate [periplasm] => 2 H+ [periplasm] + Ubiquinone-8 [cytosol] + 2 Thiosulfate [periplasm]

12. NAD(P) transhydrogenase (periplasm), EC 1.6.1.1
   2 H+ [periplasm] + NADH [cytosol] + NADP+ [cytosol] => 2 H+ [cytosol] + NAD+ [cytosol] + NADPH [cytosol]
   Genes: k141_39_83 and k141_39_85

13. Thioredoxin reductase (NADPH), EC 1.6.4.5, 1.8.1.9
   H+ + NADPH + Oxidized thioredoxin => NADP+ + Reduced thioredoxin  (cytosol)
   Genes: k141_1_39 or k141_1_6 or k141_66_21 or (k141_1_39 and k141_66_21)

Subsystem: Oxidative Phosphorylation